A KEGG organism pathway
Organism: Chlamydia trachomatis F/SWFPminus (Prokaryotes > Bacteria > Chlamydiota > Chlamydia)
The steps and any description are KEGG's general ones. This genome's genes are matched to them by orthology.

[Genes]
- xasA (SWFP_2281): glutamate/gamma-aminobutyrate antiporter [K20265]
- ribD (SWFP_7951): Riboflavin biosynthesis protein (diaminohydroxyphosphoribosylaminopyrimidine deaminase) [K11752; EC 3.5.4.26, 1.1.1.193]
- oppA3 (SWFP_2081): oligopeptide transport system binding protein [K15580]
- oppB (SWFP_2091): oligopeptide transport system membrane permease [K15581]
- oppC (SWFP_2101): oligopeptide transport system membrane permease [K15582]
- oppF (SWFP_2121): oligopeptide transport system ATP-binding protein [K15583]
- oppD (SWFP_2111): oligopeptide transport system ATP-binding protein [K10823]
- oppA (SWFP_1451): oligopeptide transport system binding protein [K02035]
- oppA2 (SWFP_1831): Oligopeptide transport system binding protein [K02035]
- oppA4 (SWFP_5211): oligopeptide transport system, binding protein [K02035]
- oppB2 (SWFP_5201): oligopeptide transport system membrane permease [K02033]
- oppC2 (SWFP_5191): oligonucleotide transport system permease [K02034]
- dppD (SWFP_7531): ABC transport protein, ATPase component [K02031]
- dppF (SWFP_7521): ABC transport protein, ATPase component [K02032]
- oxaA (SWFP_2681): inner membrane protein [K03217]
- secF (SWFP_4831): protein translocase (secFG fusion protein) [K12257]
- secE (SWFP_3401): protein translocase subunit [K03073]
- secG (SWFP_3781): preprotein translocase [K03075]
- secY (SWFP_5561): protein translocase subunit [K03076]
- SWFP_8121: preprotein translocase [K03210]
- secA (SWFP_7641): preprotein translocase subunit [K03070; EC 7.4.2.8]
- ftsY (SWFP_9021): Cell Division Protein [K03110]
- ffh (SWFP_0261): signal recognition particle, subunit FFH/SRP54 [K03106; EC 3.6.5.4]

The pathway described above: Quorum sensing - Chlamydia trachomatis F/SWFPminus
KEGG pathway ctfw02024
Class: Cellular Processes > Cellular community - prokaryotes
